AGORA2 Streptococcus agalactiae FSL S3 105: Ascorbate and aldarate metabolism
Organism: Streptococcus agalactiae FSL S3 105
3 reactions and 5 genes.

- L-ascorbate-6-phosphate + Water -> 3-keto-L-gulonate-6-phosphate + proton in the cytosol. L-ascorbate 6-phosphate lactonase (EC 3.1.1.-), encoded by SAG0023_RS21350.
- D-Galactarate -> 5-Dehydro-4-deoxy-D-glucarate + Water in the cytosol. galactarate dehydratase (EC 4.2.1.42), encoded by SAG0023_RS19540 or SAG0023_RS22845 or WP_000134275.1.
- L-gulono-1,4-lactone + Water <-> L-gulonate + proton in the cytosol. L-Gulono-1,4-lactone lactonohydrolase, encoded by WP_000240199.1.